Gut microbiome atlas model msp_0416: Pyrimidine metabolism
Organism: [Bacteroides] sp. CAG:709 (metagenomic species pangenome msp_0416)
45 reactions.
The model file names no subsystems; reactions are grouped by the subsystem or pathway that their identifiers have in BiGG, VMH, KEGG or MetaCyc, so a group may be only a fragment of its pathway.

1. Cytidine-5'-monophosphate phosphoribo(deoxyribo)hydrolase (rxn00362), EC 3.2.2.10
   H2O + CMP <=> ribose-5-phosphate + Cytosine  (cytosol)

2. Cytidine ribohydrolase (rxn01541), EC 3.2.2.8
   H2O + Cytidine <=> D-Ribose + Cytosine  (cytosol)

3. Cytidine-5'-monophosphate phosphohydrolase (rxn00363), EC 3.1.3.5, 3.1.3.5
   H2O + CMP => Phosphate + H+ + Cytidine  (cytosol)

4. ATP:cytidine 5'-phosphotransferase (rxn00365), EC 2.7.1.48
   ATP + Cytidine => ADP + CMP  (cytosol)

5. UTP:cytidine 5'-phosphotransferase (rxn00368), EC 2.7.1.48
   UTP + Cytidine => UDP + CMP  (cytosol)

6. GTP:cytidine 5'-phosphotransferase (rxn00369), EC 2.7.1.48
   GTP + Cytidine => GDP + CMP  (cytosol)

7. ITP:cytidine 5'-phosphotransferase (rxn00707), EC 2.7.1.48
   ITP + Cytidine => CMP + IDP  (cytosol)

8. Cytidine aminohydrolase (rxn01368), EC 3.5.4.5
   H2O + H+ + Cytidine => NH3 + Uridine  (cytosol)

9. ATP:uridine 5'-phosphotransferase (rxn00709), EC 2.7.1.48
   ATP + Uridine => ADP + UMP  (cytosol)

10. ATP:nucleoside-phosphate phosphotransferase (rxn00119), EC 2.7.4.4, 2.7.4.14, 2.7.4.22, 2.7.4.-
   ATP + UMP <=> ADP + UDP  (cytosol)

11. Uridine 5'-monophosphate phosphohydrolase (rxn00708), EC 3.1.3.5, 3.1.3.5
   H2O + UMP => Phosphate + H+ + Uridine  (cytosol)

12. UTP:uridine 5'-phosphotransferase (rxn00712), EC 2.7.1.48
   UTP + Uridine => UDP + UMP  (cytosol)

13. Orotidine-5'-phosphate carboxy-lyase (rxn00710), EC 4.1.1.23
   H+ + Orotidylic acid <=> CO2 + UMP  (cytosol)

14. GTP:uridine 5'-phosphotransferase (rxn00713), EC 2.7.1.48
   GTP + Uridine => GDP + UMP  (cytosol)

15. ITP:uridine 5'-phosphotransferase (rxn00715), EC 2.7.1.48
   ITP + Uridine => IDP + UMP  (cytosol)

16. Uridine:orthophosphate ribosyltransferase (rxn01366), EC 2.4.2.2, 2.4.2.3
   Phosphate + H+ + Uridine <=> Uracil + Ribose 1-phosphate  (cytosol)

17. UMP:pyrophosphate phosphoribosyltransferase (rxn00711), EC 2.4.2.9
   Uracil + PRPP => PPi + UMP  (cytosol)

18. deoxyuridine:orthophosphate 2-deoxy-D-ribosyltransferase (rxn01799), EC 2.4.2.1, 2.4.2.4, 2.4.2.23, 2.4.2.2
   Phosphate + H+ + Deoxyuridine <=> Uracil + deoxyribose-1-phosphate  (cytosol)

19. Thymidine:orthophosphate deoxyribosyltransferase (rxn01146), EC 2.4.2.4
   Phosphate + H+ + Thymidine <=> Thymine + deoxyribose-1-phosphate  (cytosol)

20. dGTP:uridine 5'-phosphotransferase (rxn01370), EC 2.7.1.48
   dGTP + Uridine => UMP + dGDP  (cytosol)

21. dUTP:uridine 5'-phosphotransferase (rxn01679), EC 2.7.1.48
   Uridine + dUTP => UMP + dUDP  (cytosol)

22. ATP:dTMP phosphotransferase (rxn01517), EC 2.7.4.4, 2.7.4.9
   ATP + dUMP <=> ADP + dUDP  (cytosol)

23. dGTP:cytidine 5'-phosphotransferase (rxn01510), EC 2.7.1.48
   dGTP + Cytidine => CMP + dGDP  (cytosol)

24. dUTP:cytidine 5'-phosphotransferase (rxn01706), EC 2.7.1.48
   dUTP + Cytidine => CMP + dUDP  (cytosol)

25. ATP:CMP phosphotransferase (rxn00364), EC 2.7.4.14
   ATP + CMP <=> ADP + CDP  (cytosol)

26. Carbon-dioxide:L-glutamine amido-ligase (ADP-forming, (rxn00414), EC 6.3.5.5
   H2O + 2 ATP + L-Glutamine + H2CO3 => 2 ADP + Phosphate + L-Glutamate + H+ + Carbamoylphosphate  (cytosol)

27. Carbamoyl-phosphate:L-aspartate carbamoyltransferase (rxn01018), EC 2.1.3.2
   L-Aspartate + Carbamoylphosphate => Phosphate + 2 H+ + N-Carbamoyl-L-aspartate  (cytosol)

28. (S)-Dihydroorotate amidohydrolase (rxn01465), EC 3.5.2.3
   H2O + S-Dihydroorotate <=> H+ + N-Carbamoyl-L-aspartate  (cytosol)

29. P1,P4-Bis(5'-nucleosyl)-tetraphosphate nucleotidohydrolase (rxn00714), EC 3.6.1.17
   H2O + UppppU => UTP + UMP  (cytosol)

30. UTP:ammonia ligase(ADP-forming) (rxn00410), EC 6.3.4.2
   ATP + NH3 + UTP <=> ADP + Phosphate + CTP + 2 H+  (cytosol)

31. UTP:ammonia ligase(ADP-forming) (rxn00412), EC 6.3.4.2
   H2O + ATP + L-Glutamine + UTP => ADP + Phosphate + L-Glutamate + CTP + 2 H+  (cytosol)

32. Ribonucleotide reductase: UTP (rxn05236), EC 1.17.4.2
   UTP + trdrd => H2O + dUTP + trdox  (cytosol)

33. dUTP nucleotidohydrolase (rxn01519), EC 3.6.1.19, 3.6.1.23
   H2O + dUTP => PPi + dUMP  (cytosol)

34. 5'-nucleotidase (dUMP) (rxn01521), EC 3.1.3.5, 3.1.3.5
   H2O + dUMP => Phosphate + H+ + Deoxyuridine  (cytosol)

35. ATP:deoxyuridine 5'-phosphotransferase (rxn01518), EC 2.7.1.21
   ATP + Deoxyuridine => ADP + dUMP  (cytosol)

36. ATP:dTMP phosphotransferase (rxn01513), EC 2.7.4.12, 2.7.4.9
   ATP + dTMP <=> ADP + dTDP  (cytosol)

37. Deoxycytidine aminohydrolase (rxn01800), EC 3.5.4.14, 3.5.4.5
   H2O + H+ + Deoxycytidine => NH3 + Deoxyuridine  (cytosol)

38. 2',3'-Cyclic UMP 3'-nucleotidohydrolase (rxn02522), EC 3.1.4.16
   H2O + 2',3'-Cyclic UMP => 3'-UMP  (cytosol)

39. Uridine 3'-monophosphate phosphohydrolase (rxn01367), EC 3.1.3.6
   H2O + 3'-UMP => Phosphate + H+ + Uridine  (cytosol)

40. 2',3'-Cyclic CMP 3'-nucleotidohydrolase (rxn02762), EC 3.1.4.16
   H2O + 2',3'-Cyclic CMP => 3'-CMP  (cytosol)

41. Cytidine 3'-phosphate phosphohydrolase (rxn01704), EC 3.1.3.6
   H2O + 3'-CMP => Phosphate + H+ + Cytidine  (cytosol)

42. TRDR (rxn05289), EC 1.6.4.5, 1.8.1.9
   NADP + trdrd => NADPH + H+ + trdox  (cytosol)

43. 2'-Deoxyuridine 5'-diphosphate:oxidized-thioredoxin (rxn06075), EC 1.17.4.1
   UDP + trdrd => H2O + dUDP + trdox  (cytosol)

44. (S)-dihydroorotate:quinone oxidoreductase (rxn14299), EC 1.3.5.2
   S-Dihydroorotate + Chinone => Orotate + Quinol  (cytosol)

45. Orotidine-5'-phosphate:pyrophosphate phosphoribosyltransferase (rxn01362), EC 2.4.2.10
   PRPP + Orotate => PPi + Orotidylic acid  (cytosol)